Organism: Saccharomyces cerevisiae S288C
Source: YMDB

Proteins:
Probable 1-acyl-sn-glycerol-3-phosphate acyltransferase (SLC1, YDL052C, P33333); Glycerol-3-phosphate O-acyltransferase 1 (GPT1, YBL011W, P32784); Glycerol-3-phosphate O-acyltransferase 2 (GPT2, YKR067W, P36148); Lysophospholipid acyltransferase (ALE1, YOR175C, Q08548); CDP-diacylglycerol--glycerol-3-phosphate 3-phosphatidyltransferase (PGS1, YCL004W, P25578); Phosphatidate cytidylyltransferase (CDS1, YBR029C, P38221); Cardiolipin synthase (CRD1, YDL142C, Q07560); Lipase 5 (TGL5, YOR081C, Q12043); Lipase 4 (TGL4, YKR089C, P36165); Phosphatidylglycerophosphatase GEP4, mitochondrial (GEP4, YHR100C, P38812); Taz1p (N1NWI7); Cld1p (N1P9W4); Mitochondrial distribution and morphology protein 35 (MDM35, YKL053C-A, O60200); Mitochondrial distribution and morphology protein 10 (MDM10, YAL010C, P18409); Maintenance of mitochondrial morphology protein 1 (MMM1, YLL006W, P41800); Mitochondrial distribution and morphology protein 34 (MDM34, YGL219C, P53083); Phosphatidate cytidylyltransferase, mitochondrial (TAM41, YGR046W, P53230); Protein UPS1, mitochondrial (UPS1, YLR193C, Q05776); Lysophosphatidic acid:oleoyl-CoA acyltransferase 1 (LOA1, YPR139C, Q06508); Mitochondrial distribution and morphology protein 12 (MDM12, YOL009C, Q92328)

Metabolites:
Coenzyme A; Glycerol 3-phosphate; Pyrophosphate; LPA(16:0/0:0); Cytidine triphosphate; Palmityl-CoA; Dihydroxyacetone phosphate; Cytidine monophosphate; NADPH; NADP; hexadec-2-enoyl-CoA; palmitoyl-CoA; hydron; water; phosphate; PA(16:0/16:1(9Z)); CL(12:0/15:0/15:1(11Z)/24:0); 1-MLCL(0:0/16:0/16:0/16:0); 2-MLCL(16:0/16:0/16:0/0:0); CDP-DG(12:0/15:0); CDP-DG(15:1(11Z)/24:0); PA(12:0/15:0); PGP(16:0/16:0); PG(16:0/16:0); Glycerone phosphate

Reactions of these enzymes among the pathway's metabolites:
1. PA(12:0/15:0) + Hydrogen Ion + Cytidine triphosphate => Pyrophosphate + CDP-DG(12:0/15:0); enzyme: Phosphatidate cytidylyltransferase (CDS1), Phosphatidate cytidylyltransferase, mitochondrial (TAM41)
2. CDP-DG(12:0/15:0) + Glycerol 3-phosphate => PGP(16:0/16:0) + Hydrogen Ion + Cytidine monophosphate; enzyme: CDP-diacylglycerol--glycerol-3-phosphate 3-phosphatidyltransferase (PGS1)
3. PGP(16:0/16:0) + water => phosphate + PG(16:0/16:0); enzyme: Phosphatidylglycerophosphatase GEP4, mitochondrial (GEP4)
4. PG(16:0/16:0) + CDP-DG(15:1(11Z)/24:0) => Cytidine monophosphate + Hydrogen Ion + CL(12:0/15:0/15:1(11Z)/24:0); enzyme: Cardiolipin synthase (CRD1)
5. CL(12:0/15:0/15:1(11Z)/24:0) => 1-MLCL(0:0/16:0/16:0/16:0); enzyme: Cld1p (N1P9W4)
6. 2-MLCL(16:0/16:0/16:0/0:0) => CL(12:0/15:0/15:1(11Z)/24:0); enzyme: Taz1p (N1NWI7)

Pathway: Cardiolipin Biosynthesis CL(12:0/15:0/15:1(11Z)/24:0) (PW006831)